AGORA 1.03 Comamonas testosteroni CNB-2: Glycine, serine, alanine, and threonine metabolism
Organism: Comamonas testosteroni CNB-2
22 reactions and 36 genes.

1. aspartate kinase, irreversible
   L-aspartate(1-) + ATP => 4-Phospho-L-aspartate + ADP  (cytosol)
   Genes: 688245.4.peg.1352

2. aspartate-semialdehyde dehydrogenase, EC 1.2.1.11
   L-Aspartate 4-semialdehyde + Nicotinamide adenine dinucleotide phosphate + hydrogenphosphate <=> 4-Phospho-L-aspartate + proton + Nicotinamide adenine dinucleotide phosphate - reduced  (cytosol)
   Genes: 688245.4.peg.1142

3. Choline sulfate sulfohydrolase, EC 3.1.6.6
   Choline sulfate + Water => Choline + proton + sulfate  (cytosol)
   Genes: g.2973.peg.2557

4. choline dehydrogenase, EC 1.1.1, 1.1.1.1
   Choline + Nicotinamide adenine dinucleotide => betaine aldehyde + proton + Nicotinamide adenine dinucleotide - reduced  (cytosol)
   Genes: (g.2973.peg.3631 or g.2973.peg.502 or g.2973.peg.1622 or g.2973.peg.3701) or (g.2973.peg.2658 or g.2973.peg.895 or g.2973.peg.2121 or g.2973.peg.3940 or g.2973.peg.4604 or g.2973.peg.2324)

5. glycerate dehydrogenase
   proton + 3-hydroxypyruvate + Nicotinamide adenine dinucleotide - reduced <=> D-glycerate + Nicotinamide adenine dinucleotide  (cytosol)
   Genes: g.2973.peg.318 or g.2973.peg.318 or g.2973.peg.318

6. Glycerate dehydrogenase (NADP)
   proton + 3-hydroxypyruvate + Nicotinamide adenine dinucleotide phosphate - reduced <=> D-glycerate + Nicotinamide adenine dinucleotide phosphate  (cytosol)
   Genes: g.2973.peg.318 or g.2973.peg.318

7. homoserine dehydrogenase (NADH)
   L-homoserine + Nicotinamide adenine dinucleotide <=> L-Aspartate 4-semialdehyde + proton + Nicotinamide adenine dinucleotide - reduced  (cytosol)
   Genes: 688245.4.peg.1162

8. homoserine dehydrogenase (NADPH), EC 1.1.1.3
   L-homoserine + Nicotinamide adenine dinucleotide phosphate <=> L-Aspartate 4-semialdehyde + proton + Nicotinamide adenine dinucleotide phosphate - reduced  (cytosol)
   Genes: 688245.4.peg.1162

9. homoserine kinase, EC 2.7.1.39
   ATP + L-homoserine => ADP + proton + O-phosphonato-L-homoserine(2-)  (cytosol)
   Genes: 688245.4.peg.1053

10. Threonine Synthase, EC 4.2.3.1
   Water + O-phosphonato-L-homoserine(2-) => hydrogenphosphate + L-threonine  (cytosol)
   Genes: 688245.4.peg.1164

11. L-threonine dehydrogenase, EC 1.1.1.103
   Nicotinamide adenine dinucleotide + L-threonine => L-2-amino-3-oxobutanoic acid + proton + Nicotinamide adenine dinucleotide - reduced  (cytosol)
   Genes: 688245.4.peg.3674

12. glycine C-acetyltransferase, EC 2.3.1.29, 2.3.1.37
   Acetyl-CoA + Glycine <=> L-2-amino-3-oxobutanoic acid + Coenzyme A  (cytosol)

13. L-Threonine Deaminase, EC 4.3.1.19
   L-threonine => 2-Oxobutanoate + Ammonium  (cytosol)
   Genes: 688245.4.peg.167 or 688245.4.peg.764

14. 3-Phospho-D-glycerateNAD+ 2-oxidoreductase
   3-Phospho-D-glycerate + Nicotinamide adenine dinucleotide <=> 3-phosphonatooxypyruvate(3-) + proton + Nicotinamide adenine dinucleotide - reduced  (cytosol)
   Genes: 688245.4.peg.3040 or 688245.4.peg.352 or 688245.4.peg.379 or 688245.4.peg.3965 or 688245.4.peg.4416 or 688245.4.peg.625

15. Phosphoserine Transaminase, EC 2.6.1.52
   3-phosphonatooxypyruvate(3-) + L-glutamate(1-) => 2-Oxoglutarate + O-Phospho-L-serine  (cytosol)
   Genes: 688245.4.peg.1581

16. Phosphoserine Phosphatase (L-Serine), EC 3.1.3.3
   Water + O-Phospho-L-serine => hydrogenphosphate + L-serine  (cytosol)
   Genes: 688245.4.peg.2131 or 688245.4.peg.3843

17. Glycine Hydroxymethyltransferase, Reversible, EC 2.1.2.1
   L-serine + 5,6,7,8-Tetrahydrofolate <=> Glycine + Water + 5,10-Methylenetetrahydrofolate  (cytosol)
   Genes: 688245.4.peg.3446

18. glycine-cleavage complex, EC 1.4.4.2
   Glycine + proton + Lipoylprotein => S-Aminomethyldihydrolipoylprotein + carbon dioxide  (cytosol)
   Genes: g.2973.peg.1041

19. glycine cleavage complex, EC 2.1.2.10
   S-Aminomethyldihydrolipoylprotein + 5,6,7,8-Tetrahydrofolate => Dihydrolipolprotein + 5,10-Methylenetetrahydrofolate + Ammonium  (cytosol)
   Genes: (g.2973.peg.1874 and g.2973.peg.1316) or g.2973.peg.811

20. glycine-cleavage complex, EC 1.8.1.4
   Dihydrolipolprotein + Nicotinamide adenine dinucleotide => proton + Lipoylprotein + Nicotinamide adenine dinucleotide - reduced  (cytosol)
   Genes: (g.2973.peg.1041 and g.2973.peg.1316) or (unknown gene and g.2973.peg.1316 and unknown gene)

21. sarcosine oxidase, EC 1.5.3.1
   Water + O2 + Sarcosine => formaldehyde + Glycine + Hydrogen peroxide  (cytosol)
   Genes: unknown gene and g.2973.peg.4506

22. d_Serine deaminase, EC 4.3.1.18
   D-serine => Ammonium + pyruvate  (cytosol)
   Genes: g.2973.peg.4747